Ascorbate and aldarate metabolism in Lacticaseibacillus paracasei NRIC 1981
Subsystem of Lactobacillus paracasei NRIC 1981 (Tjmoutinho/Lactobacillus), a genome-scale metabolic model of Lacticaseibacillus paracasei NRIC 1981. It holds 3 reactions and 4 genes.
The model file names no subsystems; reactions are grouped by the subsystem or pathway that their identifiers have in BiGG, VMH, KEGG or MetaCyc, so a group may be only a fragment of its pathway.

1. galactarate hydro-lyase (5-dehydro-4-deoxy-D-glucarate-forming) (rxn03887_c), EC 4.2.1.42
   D-Mucic acid -> H2O + 5-Dehydro-4-deoxy-D-glucarate  (cytosol)
   Genes: 1435040_._3_._peg_._1794 or 1435040_._3_._peg_._3368

2. L-ascorbate 6-phosphate lactonase (rxn07492_c), EC 3.1.1.-
   H2O + L-Ascorbate 6-phosphate -> 3-keto-L-gulonate-6-phosphate  (cytosol)
   Genes: 1435040_._3_._peg_._1226

3. rxn07493 (rxn07493_c), EC 2.7.7.-, 2.7.7.69
   Phosphate + H+ + GDP-L-galactose <-> GDP + L-Galactose 1-phosphate  (cytosol)
   Genes: 1435040_._3_._peg_._1176